One subsystem of 1262897.0 (lanl/friendlyNets), a genome-scale metabolic model of Faecalibacterium sp. CAG:74: 5 reactions and 2 genes.
The model file names no subsystems; reactions are grouped by the subsystem or pathway that their identifiers have in BiGG, VMH, KEGG or MetaCyc, so a group may be only a fragment of its pathway.

1. sn-Glycero-3-phosphocholine glycerophosphohydrolase, EC 3.1.4.2, 3.1.4.46
   Glycerophosphocholine + H2O => Choline + H+ + Glycerol-3-phosphate  (cytosol)
   Genes: CDE51821.1

2. sn-Glycerol-3-phosphate:NADP+ 2-oxidoreductase, EC 1.1.1.94
   NADP + Glycerol-3-phosphate <=> Glycerone-phosphate + NADPH + H+  (cytosol)
   Genes: CDE50900.1

3. sn-Glycerol-3-phosphate:NAD+ 2-oxidoreductase, EC 1.1.1.8, 1.1.1.94
   NAD + Glycerol-3-phosphate <=> NADH + H+ + Glycerone-phosphate  (cytosol)
   Genes: CDE50900.1

4. CTP:sn-glycerol-3-phosphate cytidylyltransferase, EC 2.7.7.39
   CTP + Glycerol-3-phosphate => PPi + CDPglycerol  (cytosol)

5. sn-Glycero-3-phosphoethanolamine glycerophosphohydrolase, EC 3.1.4.2, 3.1.4.46
   H2O + Glycerophosphoethanolamine => Aminoethanol + H+ + Glycerol-3-phosphate  (cytosol)
   Genes: CDE51821.1

Genes: CDE50900.1, CDE51821.1

Subsystem: Glycerophospholipid metabolism